AGORA2 Clostridium perfringens C str JGS1495: Benzoate degradation
Organism: Clostridium perfringens C str JGS1495
3 reactions and 3 genes.

1. 4-Carboxy-2-hydroxymuconate semialdehyde Hydrolase (CHMSAH)
   4-Carboxy-2-hydroxymuconate semialdehyde + Water <-> 4-Carboxy-2-oxo-4-pentenoate + Formate + proton  (cytosol)
   Genes: CPC_RS09990

2. 4-hydroxy-3-polyprenylbenzoate carboxy-lyase (HPPBZCL)
   2-Polyprenylphenol + Carbon dioxide <-> 4-Hydroxy-3-polyprenylbenzoate + proton  (cytosol)
   Genes: WP_003448650.1 or WP_004455981.1

3. 4-Oxalocrotonate decarboxylase (OXALCDCL)
   Water + proton + 4-Oxalocrotonate <-> 4-Hydroxy-2-oxopentanoate + Carbon dioxide  (cytosol)
   Genes: WP_004455981.1 or WP_003448650.1

Genes: CPC_RS09990, WP_003448650.1, WP_004455981.1